Arginine and proline metabolism in Acidaminococcus fermentans DSM 20731
Subsystem of AGORA 1.03 Acidaminococcus fermentans DSM 20731, a genome-scale metabolic model of Acidaminococcus fermentans DSM 20731. It holds 20 reactions and 23 genes.

1. 1-Pyrroline-4-hydroxy-2-carboxylate aminohydrolase (decyclizing) (1P4H2CBXLAH)
   1-Pyrroline-4-hydroxy-2-carboxylate + H2O + H+ <=> 2,5-Dioxopentanoate + Ammonium  (cytosol)
   Genes: g.2555.peg.1997

2. N-acetylornithine carbamoyltransferase (ACOCT)
   N(2)-acetyl-L-ornithine + Carbamoyl phosphate => N-Acetyl-L-citrulline + phosphate  (cytosol)
   Genes: 591001.3.peg.625

3. acetylornithine transaminase (ACOTA), EC 2.6.1.11
   N(2)-acetyl-L-ornithine + 2-Oxoglutarate <=> 2-acetamido-5-oxopentanoate + L-glutamate(1-)  (cytosol)
   Genes: 591001.3.peg.624

4. glutamate 5-kinase (GLU5K), EC 2.7.2.11
   ATP + L-glutamate(1-) => ADP + L-Glutamate 5-phosphate  (cytosol)
   Genes: 591001.3.peg.243

5. Glutamate-5-semialdehyde dehydrogenase, reversible (G5SDr)
   L-Glutamate 5-phosphate + H+ + NADPH <=> L-Glutamate 5-semialdehyde + NADP+ + phosphate  (cytosol)
   Genes: 591001.3.peg.244

6. ornithine transacetylase (ORNTAC), EC 2.3.1.35
   N(2)-acetyl-L-ornithine + L-glutamate(1-) <=> N-acetyl-L-glutamate(2-) + Ornithine  (cytosol)
   Genes: 591001.3.peg.1574 or 591001.3.peg.1988

7. acetylglutamate kinase (ACGK), EC 2.7.2.8
   N-acetyl-L-glutamate(2-) + ATP => N-acetyl-L-gamma-glutamyl phosphate(3-) + ADP  (cytosol)
   Genes: 591001.3.peg.623

8. putative succinylornthine synthesis (hypothetical reaction) (HYPSUCORNS)
   Ornithine + Succinate => H2O + N2-Succinyl-L-ornithine  (cytosol)

9. N-succinyl-L-ornithine transcarbamylase (SUCORNTC)
   Carbamoyl phosphate + N2-Succinyl-L-ornithine => phosphate + N-succinyl-L-citrulline  (cytosol)

10. N-succinyl-L-citrulline desuccinylase (spontaneous) (SUCCITRDSs)
   H2O + N-succinyl-L-citrulline => L-citrulline + H+ + Succinate  (cytosol)

11. allophanate hydrolase (ALPHNH), EC 3.5.1.54
   Allophanate + H2O + 3 H+ => 2 CO2 + 2 Ammonium  (cytosol)
   Genes: g.2555.peg.416 and g.2555.peg.616

12. arginine decarboxylase (ARGDC), EC 4.1.1.19
   L-argininium(1+) + H+ => agmatinium(2+) + CO2  (cytosol)
   Genes: g.2555.peg.952 or g.2555.peg.1244

13. agmatinase (AGMT), EC 3.5.3.11
   agmatinium(2+) + H2O => Putrescine + Urea  (cytosol)
   Genes: g.2555.peg.626

14. L-Erythro-4-Hydroxyglutamate:2-Oxoglutarate Aminotransferase (EHGLAT), EC 2.6.1.23
   2-Oxoglutarate + erythro-4-hydroxy-L-glutamate(1-) => 4-hydroxy-2-oxoglutarate(2-) + L-glutamate(1-)  (cytosol)
   Genes: g.2555.peg.1200 or g.2555.peg.1626 or g.2555.peg.220 or g.2555.peg.577 or g.2555.peg.1555

15. gamma-glutamyl-gamma aminobutyric acid dehydrogenase (GGGABADr), EC 1.2.1.-
   gamma-glutamyl-gamma-butyraldehyde + H2O + NADP+ <=> gamma-glutamyl-gamma aminobutyric acid + 2 H+ + NADPH  (cytosol)
   Genes: g.2555.peg.653

16. Gamma-glutamyl-gamma aminobutyric acid dehydrogenase, NAD (GGGABARr)
   gamma-glutamyl-gamma-butyraldehyde + H2O + NAD+ <=> gamma-glutamyl-gamma aminobutyric acid + 2 H+ + NADH  (cytosol)
   Genes: g.2555.peg.653

17. Glutathionylspermidine amidase (GSPMDA), EC 3.5.1.-, 3.5.1.78
   Glutathionylspermidine + H2O => Reduced glutathione + Spermidine  (cytosol)
   Genes: g.2555.peg.1098

18. 5-Methylthioadenosine Phosphorylase (MTAP), EC 2.4.2.28
   5-Methylthioadenosine + phosphate => 5-Methylthio-5-deoxy-D-ribose 1-phosphate + Adenine  (cytosol)
   Genes: g.2555.peg.475

19. L-ProlineNADP+ 5-oxidoreductase (P5CRyr)
   NADP+ + L-proline <=> 1-Pyrroline-5-carboxylate + 2 H+ + NADPH  (cytosol)
   Genes: 591001.3.peg.998

20. L-ProlineNAD+ 5-Oxidoreductase (PRO1x), EC 1.5.1.2, 1.5.99.8
   NAD+ + L-proline => 1-Pyrroline-5-carboxylate + 2 H+ + NADH  (cytosol)
   Genes: g.2555.peg.2077

Genes: g.2555.peg.1997, 591001.3.peg.623, 591001.3.peg.625, 591001.3.peg.624, g.2555.peg.626, g.2555.peg.416, g.2555.peg.616, g.2555.peg.952, g.2555.peg.1244, g.2555.peg.1200, g.2555.peg.1626, g.2555.peg.220, g.2555.peg.577, g.2555.peg.1555, 591001.3.peg.244, g.2555.peg.653, 591001.3.peg.243, g.2555.peg.1098, g.2555.peg.475, 591001.3.peg.1574, 591001.3.peg.1988, 591001.3.peg.998, g.2555.peg.2077